Entner-Doudoroff pathway II (non-phosphorylative) in an organism or community that the file does not name
Subsystem of miBC2022_Anaerotardibacter_muris_CLA_AA_M13-draft (thh32/MiMiC2), a genome-scale metabolic model of an organism or community that the file does not name. It holds 4 reactions and 5 genes.

1. 2-phospho-D-glycerate hydro-lyase (phosphoenolpyruvate-forming) (rxn00459_c0), EC 4.2.1.11
   2-Phospho-D-glycerate ⇌ H2O + Phosphoenolpyruvate  (cytosol)
   Genes: NODE_2_length_297936_cov_54.711142_126005_124716

2. D-gluconate hydro-lyase (2-dehydro-3-deoxy-D-gluconate-forming) (rxn01121_c0), EC 4.2.1.140, 4.2.1.39
   GLCN → H2O + 2-keto-3-deoxygluconate  (cytosol)
   Genes: NODE_3_length_236490_cov_50.923722_37436_39088

3. 3-Phospho-D-erythronate hydro-lyase (rxn02936_c0), EC 4.2.1.11
   3-Phospho-D-erythronate ⇌ H2O + Phosphoenol-4-deoxy-3-tetrulosonate  (cytosol)
   Genes: NODE_2_length_297936_cov_54.711142_126005_124716

4. pyruvate ferredoxin oxidoreductase (rxn05938_c0), EC 1.2.7.1
   CO2 + H+ + Acetyl-CoA + 2 Reducedferredoxin ⇌ Pyruvate + CoA + 2 Oxidizedferredoxin  (cytosol)
   Genes: NODE_1_length_475860_cov_74.251346_33048_31888 and NODE_1_length_475860_cov_74.251346_31863_30928 and NODE_2_length_297936_cov_54.711142_251189_247608

Genes: NODE_2_length_297936_cov_54.711142_126005_124716, NODE_3_length_236490_cov_50.923722_37436_39088, NODE_1_length_475860_cov_74.251346_33048_31888, NODE_1_length_475860_cov_74.251346_31863_30928, NODE_2_length_297936_cov_54.711142_251189_247608